One subsystem of Path2Models BMID000000141895, a genome-scale metabolic model of Acinetobacter baumannii (strain 1656-2): 41 reactions and 34 genes.
The model assigns no subsystems; reactions are grouped by the KEGG pathway of their KEGG reaction, so a group may be only a fragment of its pathway. Arrows are two-way because the pipeline did not curate directions.

- H(+) + L-glutamine zwitterion + ADP + phosphate ⇌ NH4(+) + ATP + L-glutamate in the intracellular. L-Glutamate:ammonia ligase (ADP-forming) (EC 6.3.1.2), encoded by ABK1_1574 or ABK1_0948 or ABK1_1959. KEGG R00253.
- H2O + NAD(+) + L-glutamate ⇌ H(+) + NADH(2-) + NH4(+) + 2-oxoglutarate in the intracellular. L-glutamate:NAD+ oxidoreductase (deaminating) (EC 1.4.1.2, 1.4.1.3, 1.4.1.4), encoded by ABK1_3383 or ABK1_1013 or ABK1_2840 or ABK1_3436 or ABK1_3437. KEGG R00243.
- H2O + NADP(+) + L-glutamate ⇌ H(+) + NH4(+) + 2-oxoglutarate + NADPH in the intracellular. L-Glutamate:NADP+ oxidoreductase (deaminating) (EC 1.4.1.13, 1.4.1.2, 1.4.1.3, 1.4.1.4), encoded by ABK1_3383 or ABK1_1013 or ABK1_2840 or ABK1_3436 or ABK1_3437. KEGG R00248.
- 2-oxoglutarate + N(2)-acetyl-L-ornithine zwitterion ⇌ 2-acetamido-5-oxopentanoate + L-glutamate in the intracellular. N2-Acetyl-L-ornithine:2-oxoglutarate aminotransferase (EC 2.6.1.11), encoded by ABK1_2517. KEGG R02283.
- H(+) + N-acetyl-L-gamma-glutamyl phosphate(3-) + NADPH ⇌ 2-acetamido-5-oxopentanoate + NADP(+) + phosphate in the intracellular. N-acetyl-L-glutamate-5-semialdehyde:NADP+ 5-oxidoreductase (phosphrylating) (EC 1.2.1.38), encoded by ABK1_2490. KEGG R03443.
- 2 H2O + (S)-1-pyrroline-5-carboxylate + NADP(+) ⇌ H(+) + NADPH + L-glutamate in the intracellular. (S)-1-pyrroline-5-carboxylate:NADP+ oxidoreductase (EC 1.5.1.12), encoded by ABK1_2033. KEGG R00708.
- H2O + L-glutamine zwitterion ⇌ NH4(+) + L-glutamate in the intracellular. L-Glutamine amidohydrolase (EC 1.4.1.13, 1.4.7.1, 3.5.1.2, 3.5.1.38, 4.3.3.6, 6.3.5.4, 6.3.5.5), encoded by ABK1_0948 or ABK1_1959 or ABK1_1574. KEGG R00256.
- 2 H2O + (S)-1-pyrroline-5-carboxylate + NAD(+) ⇌ H(+) + NADH(2-) + L-glutamate in the intracellular. (S)-1-pyrroline-5-carboxylate:NAD+ oxidoreductase (EC 1.5.1.-, 1.5.1.12), encoded by ABK1_2033. KEGG R00707.
- H(+) + CoA + N-acetyl-L-glutamate(2-) ⇌ acetyl-CoA(4-) + L-glutamate in the intracellular. acetyl-CoA:L-glutamate N-acetyltransferase (EC 2.1.4.1, 2.3.1.1), encoded by ABK1_0062 or ABK1_0694. KEGG R00259.
- H(+) + N-acetylputrescinium + CoA ⇌ putrescine + acetyl-CoA(4-) in the intracellular. acetyl-CoA:putrescine N-acetyltransferase (EC 2.3.1.57), encoded by ABK1_2087. KEGG R01154.
- H(+) + gamma-L-glutamylputrescinium(1+) + ADP + phosphate ⇌ putrescine + ATP + L-glutamate in the intracellular. glutamate putrescine ligase (EC 6.3.1.11), encoded by ABK1_1353. KEGG R07414.
- L-ornithinium(1+) + N-acetyl-L-glutamate(2-) ⇌ N(2)-acetyl-L-ornithine zwitterion + L-glutamate in the intracellular. N2-Acetyl-L-ornithine:L-glutamate N-acetyltransferase (EC 2.3.1.35), encoded by ABK1_0694. KEGG R02282.
- H2O + N(2)-acetyl-L-ornithine zwitterion ⇌ L-ornithinium(1+) + acetate in the intracellular. N2-Acetyl-L-ornithine amidohydrolase (EC 3.5.1.14, 3.5.1.16), encoded by ABK1_0694. KEGG R00669.
- putrescine + acetate ⇌ N-acetylputrescinium + H2O in the intracellular. N-Acetylputrescine acetylhydrolase (EC 3.5.1.62), encoded by ABK1_2087. KEGG R01156.
- 2-oxoglutarate + 4-hydroxy-L-glutamate(1-) ⇌ L-glutamate + D-4-hydroxy-2-oxoglutarate in the intracellular. L-erythro-4-hydroxyglutamate:2-oxoglutarate aminotransferase (EC 2.6.1.1, 2.6.1.23), encoded by ABK1_2840. KEGG R05052.
- pyruvate + glyoxylate ⇌ D-4-hydroxy-2-oxoglutarate in the intracellular. D-4-Hydroxy-2-oxoglutarate glyoxylate-lyase (EC 4.1.1.3, 4.1.2.14, 4.1.3.16), encoded by ABK1_0527. KEGG R00471.
- 4-hydroxy-L-glutamate(1-) + oxaloacetate ⇌ D-4-hydroxy-2-oxoglutarate + D-aspartate(1-) in the intracellular. D-Aspartate:2-oxoglutarate aminotransferase (EC 2.6.1.21), encoded by ABK1_2840. KEGG R05053.
- N(2)-succinyl-L-ornithinate(1-) + 2-oxoglutarate ⇌ N-succinyl-L-glutamic 5-semialdehyde(2-) + L-glutamate in the intracellular. N2-succinyl-L-ornithine:2-oxoglutarate 5-aminotransferase (EC 2.6.1.81), encoded by ABK1_3382. KEGG R04217.
- succinate(2-) + L-glutamate ⇌ N-(3-carboxylatopropanoyl)-L-glutamate(3-) + H2O in the intracellular. N-succinyl-L-glutamate amidohydrolase (EC 3.5.1.96), encoded by ABK1_3378. KEGG R00411.
- 2 H(+) + NADH(2-) + N-(3-carboxylatopropanoyl)-L-glutamate(3-) ⇌ N-succinyl-L-glutamic 5-semialdehyde(2-) + H2O + NAD(+) in the intracellular. N-succinyl-L-glutamate 5-semialdehyde:NAD+ oxidoreductase (EC 1.2.1.71), encoded by ABK1_3380. KEGG R05049.
- H(+) + H(+) + NADH(2-) + (S)-1-pyrroline-5-carboxylate ⇌ L-proline + NAD(+) in the intracellular. L-Proline:NAD+ 5-oxidoreductase (EC 1.5.1.2, 1.5.99.8), encoded by ABK1_0650 or ABK1_1665 or ABK1_2033. KEGG R01248.
- H(+) + H(+) + NADH(2-) + 1-pyrroline-3-hydroxy-5-carboxylate ⇌ NAD(+) + trans-4-hydroxy-L-proline zwitterion in the intracellular. trans-4-Hydroxy-L-proline:NAD+ 5-oxidoreductase (EC 1.5.1.12, 1.5.1.2), encoded by ABK1_0650 or ABK1_1665. KEGG R03291.
- H(+) + H(+) + NADPH + 1-pyrroline-3-hydroxy-5-carboxylate ⇌ NADP(+) + trans-4-hydroxy-L-proline zwitterion in the intracellular. trans-4-Hydroxy-L-proline:NADP+ 5-oxidoreductase (EC 1.5.1.12, 1.5.1.2), encoded by ABK1_0650 or ABK1_1665. KEGG R03293.
- cis-4-hydroxy-D-proline zwitterion ⇌ trans-4-hydroxy-L-proline zwitterion in the intracellular. trans-4-Hydroxy-L-proline 2-epimerase (EC 5.1.1.8), encoded by ABK1_1774. KEGG R03296.
- H(+) + FADH2 + 1-pyrroline-3-hydroxy-5-carboxylate ⇌ trans-4-hydroxy-L-proline zwitterion + FAD in the intracellular. trans-4-Hydroxy-L-proline:(acceptor) oxidoreductase (EC 1.5.-.-, 1.5.1.12, 1.5.99.8), encoded by ABK1_0650 or ABK1_1665. KEGG R03295.
- 2 H(+) + (S)-1-pyrroline-5-carboxylate + NADPH ⇌ L-proline + NADP(+) in the intracellular. L-Proline:NADP+ 5-oxidoreductase (EC 1.5.1.2), encoded by ABK1_0650 or ABK1_1665 or ABK1_2033. KEGG R01251.
- 2 H2O + NADP(+) + 1-pyrroline-3-hydroxy-5-carboxylate ⇌ H(+) + 4-hydroxy-L-glutamate(1-) + NADPH in the intracellular. L-1-Pyrroline-3-hydroxy-5-carboxylate:NADP+ oxidoreductase (EC 1.5.1.12), encoded by ABK1_2033. KEGG R04445.
- 2 H2O + NAD(+) + 1-pyrroline-3-hydroxy-5-carboxylate ⇌ H(+) + NADH(2-) + 4-hydroxy-L-glutamate(1-) in the intracellular. L-1-Pyrroline-3-hydroxy-5-carboxylate:NAD+ oxidoreductase (EC 1.5.1.-, 1.5.1.12), encoded by ABK1_2033. KEGG R04444.
- H2O + L-4-hydroxyglutamate semialdehyde + NAD(+) ⇌ 2 H(+) + NADH(2-) + 4-hydroxy-L-glutamate(1-) in the intracellular. L-erythro-4-Hydroxyglutamate:NAD+ oxidoreductase (EC 1.5.1.12, 1.5.99.8), encoded by ABK1_2033. KEGG R05051.
- H2O + L-glutamic 5-semialdehyde zwitterion + NAD(+) ⇌ 2 H(+) + NADH(2-) + L-glutamate in the intracellular. L-Glutamate 5-semialdehyde:NAD+ oxidoreductase (EC 1.5.1.12), encoded by ABK1_2033. KEGG R00245.
- ATP + L-glutamate ⇌ L-gamma-glutamyl phosphate(2-) + ADP in the intracellular. ATP:L-glutamate 5-phosphotransferase (EC 2.7.2.11), encoded by ABK1_2827. KEGG R00239.
- H(+) + L-gamma-glutamyl phosphate(2-) + NADPH ⇌ L-glutamic 5-semialdehyde zwitterion + NADP(+) + phosphate in the intracellular. L-glutamate-5-semialdehyde:NADP+ 5-oxidoreductase (phosphorylating) (EC 1.2.1.41), encoded by ABK1_0531. KEGG R03313.
- H(+) + AH2 + (S)-1-pyrroline-5-carboxylate ⇌ L-proline + an oxidized electron acceptor in the intracellular. L-proline:(acceptor) oxidoreductase (EC 1.5.99.8), encoded by ABK1_2033 or ABK1_0650 or ABK1_1665. KEGG R01253.
- 2 H(+) + urea + H2O ⇌ CO(2) + 2 NH4(+) in the intracellular. Urea amidohydrolase (EC 3.5.1.5), encoded by ABK1_0999 or ABK1_1000 or ABK1_1001. KEGG R00131.
- 2 H(+) + N(2)-(3-carboxylatopropionyl)-L-arginine(1-) + 2 H2O ⇌ N(2)-succinyl-L-ornithinate(1-) + CO(2) + 2 NH4(+) in the intracellular. N2-succinyl-L-arginine iminohydrolase (decarboxylating) (EC 2.6.1.69, 3.5.3.23), encoded by ABK1_3379. KEGG R04189.
- H2O + 4-guanidiniumylbutanamide(1+) ⇌ 4-guanidinobutanoic acid zwitterion + NH4(+) in the intracellular. 4-Guanidinobutanamide amidohydrolase (EC 3.5.1.4), encoded by ABK1_2444. KEGG R03180.
- ATP + N-acetyl-L-glutamate(2-) ⇌ N-acetyl-L-gamma-glutamyl phosphate(3-) + ADP in the intracellular. ATP:N-acetyl-L-glutamate 5-phosphotransferase (EC 2.7.2.8), encoded by ABK1_0876. KEGG R02649.
- H(+) + CoA + N(2)-(3-carboxylatopropionyl)-L-arginine(1-) ⇌ L-argininium(1+) + succinyl-CoA(5-) in the intracellular. succinyl-CoA:L-arginine N2-succinyltransferase (EC 2.3.1.109), encoded by ABK1_3381. KEGG R00832.
- L-argininium(1+) + fumarate(2-) ⇌ (N(omega)-L-arginino)succinate(1-) in the intracellular. 2-(Nomega-L-arginino)succinate arginine-lyase (fumarate-forming) (EC 4.3.2.1), encoded by ABK1_0308. KEGG R01086.
- H(+) + diphosphate(3-) + AMP + (N(omega)-L-arginino)succinate(1-) ⇌ L-citrulline zwitterion + ATP + L-aspartate(1-) in the intracellular. L-Citrulline:L-aspartate ligase (AMP-forming) (EC 6.3.4.5), encoded by ABK1_1125. KEGG R01954.
- H(+) + urea-1-carboxylate + ADP + phosphate ⇌ urea + ATP + bicarbonate in the intracellular. Urea:carbon-dioxide ligase (ADP-forming) (EC 6.3.4.6), encoded by ABK1_1729. KEGG R00774.

Genes: ABK1_0999, ABK1_1000, ABK1_1001, ABK1_1125, ABK1_0308, ABK1_3383, ABK1_1013, ABK1_2840, ABK1_3436, ABK1_3437, ABK1_1574, ABK1_0948, ABK1_1959, ABK1_2033, ABK1_0062, ABK1_0694, ABK1_0876, ABK1_2490, ABK1_2517, ABK1_0650, ABK1_1665, ABK1_0527, ABK1_2444, ABK1_3381, ABK1_3379, ABK1_3382, ABK1_3380, ABK1_3378, ABK1_2827, ABK1_0531, ABK1_1353, ABK1_2087, ABK1_1729, ABK1_1774

Subsystem: Arginine and proline metabolism